One subsystem of SA300_a (abzuniga22/gem3), a genome-scale metabolic model of an organism or community that the file does not name: 5 reactions.

Boundary reactions, cytosol, leaves the system: 4-Hydroxy-benzyl alcohol; 5'-deoxyribose; S-Adenosyl-4-methylthio-2-oxobutanoate.
Boundary reactions, cytosol, both ways: apoprotein; [2Fe-1S] desulfurated iron-sulfur cluster.

Subsystem: Other